One subsystem of Lactobacillus acidophilus La-14 (Tjmoutinho/Lactobacillus), a genome-scale metabolic model of Lactobacillus acidophilus: 17 reactions and 25 genes.
The model file names no subsystems; reactions are grouped by the subsystem or pathway that their identifiers have in BiGG, VMH, KEGG or MetaCyc, so a group may be only a fragment of its pathway.

1. ATP:oxaloacetate carboxy-lyase (transphosphorylating;phosphoenolpyruvate-forming), EC 4.1.1.49
   ATP + Oxaloacetate => ADP + CO2 + Phosphoenolpyruvate  (cytosol)
   Genes: 1314884_._3_._peg_._452

2. ITP:oxaloacetate carboxy-lyase (adding ITP; phosphoenolpyruvate-forming), EC 4.1.1.32
   Oxaloacetate + ITP <=> CO2 + Phosphoenolpyruvate + IDP  (cytosol)
   Genes: 1314884_._3_._peg_._900

3. ATP:pyruvate 2-O-phosphotransferase, EC 2.7.1.40
   ATP + Pyruvate <=> ADP + Phosphoenolpyruvate + H+  (cytosol)
   Genes: 1314884_._3_._peg_._918

4. 2-phospho-D-glycerate hydro-lyase (phosphoenolpyruvate-forming), EC 4.2.1.11
   2-Phospho-D-glycerate <=> H2O + Phosphoenolpyruvate  (cytosol)
   Genes: 1314884_._3_._peg_._856

5. Salicin 6-phosphate glucohydrolase, EC 3.2.1.86
   H2O + Salicin-6P => beta-D-Glucose 6-phosphate + Saligenin  (cytosol)
   Genes: (1314884_._3_._peg_._1307 or 1314884_._3_._peg_._1509 or 1314884_._3_._peg_._1644 or 1314884_._3_._peg_._214 or 1314884_._3_._peg_._697 or 1314884_._3_._peg_._841 or 1314884_._3_._peg_._848 or 1314884_._3_._peg_._852) or (1314884_._3_._peg_._1307 or 1314884_._3_._peg_._1509 or 1314884_._3_._peg_._1644 or 1314884_._3_._peg_._214 or 1314884_._3_._peg_._697 or 1314884_._3_._peg_._841 or 1314884_._3_._peg_._848 or 1314884_._3_._peg_._852)

6. beta-D-Glucose 6-phosphate ketol-isomerase, EC 5.3.1.9
   beta-D-Glucose 6-phosphate <=> D-fructose-6-phosphate  (cytosol)
   Genes: 1314884_._3_._peg_._722

7. alpha-D-Glucose 6-phosphate ketol-isomerase, EC 5.1.3.15, 5.3.1.9
   D-glucose-6-phosphate <=> beta-D-Glucose 6-phosphate  (cytosol)
   Genes: 1314884_._3_._peg_._722

8. D-Glyceraldehyde-3-phosphate:NAD+ oxidoreductase(phosphorylating), EC 1.2.1.12, 1.2.1.59
   NAD + Phosphate + Glyceraldehyde3-phosphate <=> NADH + H+ + 1,3-Bisphospho-D-glycerate  (cytosol)
   Genes: 1314884_._3_._peg_._672

9. ATP:3-phospho-D-glycerate 1-phosphotransferase, EC 2.7.2.3
   ATP + 3-Phosphoglycerate <=> ADP + 1,3-Bisphospho-D-glycerate  (cytosol)
   Genes: 1314884_._3_._peg_._674

10. GTP:oxaloacetate carboxy-lyase (adding GTP;phosphoenolpyruvate-forming), EC 4.1.1.32
   Oxaloacetate + GTP => CO2 + GDP + Phosphoenolpyruvate  (cytosol)
   Genes: 1314884_._3_._peg_._900

11. (S)-Lactate:NAD+ oxidoreductase, EC 1.1.1.27
   NAD + L-Lactate <=> NADH + Pyruvate + H+  (cytosol)
   Genes: (1314884_._3_._peg_._1453 or 1314884_._3_._peg_._257 or 1314884_._3_._peg_._875) or (1314884_._3_._peg_._1453 or 1314884_._3_._peg_._257 or 1314884_._3_._peg_._875)

12. D-glyceraldehyde-3-phosphate aldose-ketose-isomerase, EC 5.3.1.1
   Glyceraldehyde3-phosphate <=> Glycerone-phosphate  (cytosol)
   Genes: 1314884_._3_._peg_._675

13. Arbutin 6-phosphate glucohydrolase, EC 3.2.1.86
   H2O + Arbutin-6P => Quinol + beta-D-Glucose 6-phosphate  (cytosol)
   Genes: (1314884_._3_._peg_._1307 or 1314884_._3_._peg_._1509 or 1314884_._3_._peg_._1644 or 1314884_._3_._peg_._214 or 1314884_._3_._peg_._697 or 1314884_._3_._peg_._841 or 1314884_._3_._peg_._848 or 1314884_._3_._peg_._852) or (1314884_._3_._peg_._1307 or 1314884_._3_._peg_._1509 or 1314884_._3_._peg_._1644 or 1314884_._3_._peg_._214 or 1314884_._3_._peg_._697 or 1314884_._3_._peg_._841 or 1314884_._3_._peg_._848 or 1314884_._3_._peg_._852)

14. 2-Phospho-D-glycerate 2,3-phosphomutase, EC 5.4.2.1, 5.4.2.11, 5.4.2.12
   2-Phospho-D-glycerate <=> 3-Phosphoglycerate  (cytosol)
   Genes: 1314884_._3_._peg_._175 or 1314884_._3_._peg_._328

15. Ethanol:NAD+ oxidoreductase, EC 1.1.1.1, 1.1.1.71
   NAD + Ethanol <=> NADH + H+ + Acetaldehyde  (cytosol)
   Genes: (1314884_._3_._peg_._1070 or 1314884_._3_._peg_._447) or (1314884_._3_._peg_._1070 or 1314884_._3_._peg_._447)

16. alpha-D-Glucose 1-phosphate 1,6-phosphomutase, EC 5.4.2.2, 5.4.2.5
   Glucose-1-phosphate <=> D-glucose-6-phosphate  (cytosol)
   Genes: 1314884_._3_._peg_._1797

17. D-glucose 1-epimerase, EC 5.1.3.3
   D-Glucose <=> beta-D-Glucose  (cytosol)
   Genes: 1314884_._3_._peg_._1395

Subsystem: Glycolysis / Gluconeogenesis